Path2Models BMID000000142514: Lysine degradation
Organism: Corynebacterium pseudotuberculosis 267
2 reactions and 2 genes.
The model assigns no subsystems; reactions are grouped by the KEGG pathway of their KEGG reaction, so a group may be only a fragment of its pathway. Arrows are two-way because the pipeline did not curate directions.

reaction | equation | compartment | EC | gene rule | PMID
MNXR1863_i: (S)-3-Hydroxybutanoyl-CoA hydro-lyase | H2O + crotonoyl-CoA(4-) <=> (S)-3-hydroxybutanoyl-CoA(4-) | intracellular | 4.2.1.-, 4.2.1.116, 4.2.1.17, 4.2.1.55 | Cp267_0639 | -
MNXR15077_i: Glutaryl-CoA:dihydrolipoamide S-succinyltransferase | dihydrolipoylprotein + glutaryl-CoA(5-) <=> CoA + [Dihydrolipoyllysine-residue succinyltransferase] S-glutaryldihydrolipoyllysine | intracellular | 2.3.1.61 | Cp267_1495 | -

Genes: Cp267_0639, Cp267_1495